Cell Envelope Biosynthesis in an organism or community that the file does not name
Subsystem of GCF_964251825.1 (pascalaldo/bigg_models_data), a genome-scale metabolic model of an organism or community that the file does not name. It holds 17 reactions and 23 genes.
The model file names no subsystems; reactions are grouped by the subsystem or pathway that their identifiers have in BiGG, VMH, KEGG or MetaCyc, so a group may be only a fragment of its pathway.

1. D-alanine-D-alanine ligase (reversible), EC 6.3.2.4
   2 D-Alanine + ATP <-> ADP + D-Alanyl-D-alanine + H+ + Phosphate  (cytosol)
   Genes: CLOINNGCF_964251825_16405 or CLOINNGCF_964251825_19540

2. UDP-N-acetylmuramoyl-L-alanyl-D-glutamyl-meso-2,6-diaminopimeloyl-D-alanyl-D-alanine synthetase, EC 6.3.2.10
   D-Alanyl-D-alanine + ATP + UDP-N-acetylmuramoyl-L-alanyl-D-gamma-glutamyl-meso-2,6-diaminopimelate -> ADP + H+ + Phosphate + UDP-N-acetylmuramoyl-L-alanyl-D-glutamyl-meso-2,6-diaminopimeloyl-D-alanyl-D-alanine  (cytosol)
   Genes: CLOINNGCF_964251825_16410 or CLOINNGCF_964251825_17135

3. Phospho-N-acetylmuramoyl-pentapeptide-transferase (meso-2,6-diaminopimelate), EC 2.7.8.13
   Undecaprenyl phosphate + UDP-N-acetylmuramoyl-L-alanyl-D-glutamyl-meso-2,6-diaminopimeloyl-D-alanyl-D-alanine -> Undecaprenyl-diphospho-N-acetylmuramoyl-L-alanyl-D-glutamyl-meso-2,6-diaminopimeloyl-D-alanyl-D-alanine + UMP  (cytosol)
   Genes: CLOINNGCF_964251825_18840

4. UDP-N-acetylglucosamine-N-acetylmuramyl-(pentapeptide)pyrophosphoryl-undecaprenol N-acetylglucosamine transferase, EC 2.4.1.227
   UDP-N-acetyl-D-glucosamine + Undecaprenyl-diphospho-N-acetylmuramoyl-L-alanyl-D-glutamyl-meso-2,6-diaminopimeloyl-D-alanyl-D-alanine -> H+ + Undecaprenyl-diphospho-N-acetylmuramoyl-(N-acetylglucosamine)-L-ala-D-glu-meso-2,6-diaminopimeloyl-D-ala-D-ala + UDP  (cytosol)
   Genes: CLOINNGCF_964251825_19155

5. Glucosamine-1-phosphate N-acetyltransferase, EC 2.3.1.157, 2.3.1.4
   Acetyl-CoA + D-Glucosamine 1-phosphate -> N-Acetyl-D-glucosamine 1-phosphate + CoA + H+  (cytosol)
   Genes: CLOINNGCF_964251825_02920 or CLOINNGCF_964251825_12190

6. UDP-N-acetylglucosamine diphosphorylase, EC 2.7.7.23
   N-Acetyl-D-glucosamine 1-phosphate + H+ + UTP -> Diphosphate + UDP-N-acetyl-D-glucosamine  (cytosol)
   Genes: CLOINNGCF_964251825_02920 or CLOINNGCF_964251825_12190

7. UDP-N-acetylglucosamine 1-carboxyvinyltransferase, EC 2.5.1.7
   Phosphoenolpyruvate + UDP-N-acetyl-D-glucosamine -> Phosphate + UDP-N-acetyl-3-O-(1-carboxyvinyl)-D-glucosamine  (cytosol)
   Genes: CLOINNGCF_964251825_21270

8. UDP-N-acetylenolpyruvoylglucosamine reductase, EC 1.3.1.98
   H+ + NADPH + UDP-N-acetyl-3-O-(1-carboxyvinyl)-D-glucosamine -> NADP+ + UDP-N-acetylmuramate  (cytosol)
   Genes: CLOINNGCF_964251825_10195 or CLOINNGCF_964251825_19150

9. UDP-N-acetylmuramoyl-L-alanine synthetase, EC 6.3.2.8
   L-Alanine + ATP + UDP-N-acetylmuramate -> ADP + H+ + Phosphate + UDP-N-acetylmuramoyl-L-alanine  (cytosol)
   Genes: CLOINNGCF_964251825_00705

10. UDP-N-acetylmuramoyl-L-alanyl-D-glutamate synthetase, EC 6.3.2.9
   ATP + D-Glutamate + UDP-N-acetylmuramoyl-L-alanine -> ADP + H+ + Phosphate + UDP-N-acetylmuramoyl-L-alanyl-D-glutamate  (cytosol)
   Genes: CLOINNGCF_964251825_18845

11. UDP-N-acetylmuramoyl-L-alanyl-D-glutamyl-meso-2,6-diaminopimelate synthetase, EC 6.3.2.13
   Meso-2,6-Diaminoheptanedioate + ATP + UDP-N-acetylmuramoyl-L-alanyl-D-glutamate -> ADP + H+ + Phosphate + UDP-N-acetylmuramoyl-L-alanyl-D-gamma-glutamyl-meso-2,6-diaminopimelate  (cytosol)
   Genes: CLOINNGCF_964251825_11460

12. UTP-glucose-1-phosphate uridylyltransferase (irreversible), EC 2.7.7.64, 2.7.7.9
   D-Glucose 1-phosphate + H+ + UTP -> Diphosphate + UDPglucose  (cytosol)
   Genes: CLOINNGCF_964251825_12190

13. Glutamine-fructose-6-phosphate transaminase, EC 2.6.1.16
   D-Fructose 6-phosphate + L-Glutamine -> D-Glucosamine 6-phosphate + L-Glutamate  (cytosol)
   Genes: CLOINNGCF_964251825_06170 or CLOINNGCF_964251825_08275 or CLOINNGCF_964251825_13470 or CLOINNGCF_964251825_21570

14. Phosphoglucosamine mutase, EC 5.4.2.10
   D-Glucosamine 1-phosphate <-> D-Glucosamine 6-phosphate  (cytosol)
   Genes: CLOINNGCF_964251825_03850

15. Glutamate racemase, EC 5.1.1.3
   D-Glutamate <-> L-Glutamate  (cytosol)
   Genes: CLOINNGCF_964251825_17335

16. Myo-inositol 1-phosphatase, EC 3.1.3.25
   H2O + 1D-myo-Inositol 1-phosphate -> Myo-Inositol + Phosphate  (cytosol)
   Genes: CLOINNGCF_964251825_03135 or CLOINNGCF_964251825_17070

17. Undecaprenyl-diphosphatase
   H2O + Undecaprenyl diphosphate -> H+ + Phosphate + Undecaprenyl phosphate  (cytosol)
   Genes: CLOINNGCF_964251825_18850

Genes: CLOINNGCF_964251825_16405, CLOINNGCF_964251825_19540, CLOINNGCF_964251825_02920, CLOINNGCF_964251825_12190, CLOINNGCF_964251825_06170, CLOINNGCF_964251825_08275, CLOINNGCF_964251825_13470, CLOINNGCF_964251825_21570, CLOINNGCF_964251825_17335, CLOINNGCF_964251825_03135, CLOINNGCF_964251825_17070, CLOINNGCF_964251825_18840, CLOINNGCF_964251825_03850, CLOINNGCF_964251825_11460, CLOINNGCF_964251825_21270, CLOINNGCF_964251825_19155, CLOINNGCF_964251825_18845, CLOINNGCF_964251825_00705, CLOINNGCF_964251825_10195, CLOINNGCF_964251825_19150, CLOINNGCF_964251825_18850, CLOINNGCF_964251825_16410, CLOINNGCF_964251825_17135